One subsystem of Path2Models BMID000000141568, a genome-scale metabolic model of Gluconacetobacter diazotrophicus (strain ATCC 49037 / DSM 5601 / PAl5): 9 reactions and 16 genes.
The model assigns no subsystems; reactions are grouped by the KEGG pathway of their KEGG reaction, so a group may be only a fragment of its pathway. Arrows are two-way because the pipeline did not curate directions.

- H(+) + glycolate + Cl(-) <-> chloroacetate + H2O in the intracellular. Chloroacetic acid halidohydrolase (EC 3.8.1.10, 3.8.1.2, 3.8.1.3, 3.8.1.9), encoded by GDI_1890 or GDI_0459 or MetaCyc_GJPS_874_MONOMER or MetaCyc_GJPS_1515_MONOMER. KEGG R05287.
- 2 H(+) + NADH(2-) + chloroacetate <-> chloroacetaldehyde + H2O + NAD(+) in the intracellular. Chloroacetaldehyde:NAD+ oxidoreductase (EC 1.2.1.-, 1.2.1.3), encoded by GDI_0311 or GDI_0461 or GDI_0640 or GDI_0816. KEGG R05286.
- 2 H(+) + chloroacetaldehyde + 2 ferrocytochrome c <-> 2 ferricytochrome c + 2-chloroethanol in the intracellular. 2-chloroethanol:cytochrome c oxidoreductase (EC 1.1.2.8), encoded by GDI_2040. KEGG R05285.
- 2 H(+) + 2 a reduced cytochrome cL + chloroacetaldehyde <-> 2-chloroethanol + 2 Cytochrome cL in the intracellular. 2-chloroethanol:cytochrome c oxidoreductase (EC 1.1.2.7), encoded by GDI_2040. KEGG R09128.
- H(+) + NADH(2-) + trans-3-Chloroallyl aldehyde <-> 3-chloroprop-2-en-1-ol + NAD(+) in the intracellular. trans-3-Chloro-2-propene-1-ol:NAD+ oxidoreductase (EC 1.1.1.1), encoded by GDI_0902 or GDI_1852 or GDI_2473. KEGG R05233.
- H(+) + NADH(2-) + cis-3-Chloroallyl aldehyde <-> cis-3-chloroprop-2-en-1-ol + NAD(+) in the intracellular. cis-3-chloro-2-propene-1-ol:NAD+ oxidoreductase (EC 1.1.1.1), encoded by GDI_0902 or GDI_1852 or GDI_2473. KEGG R05234.
- 2 H(+) + reduced ferredoxin + H2O + ATP + acetylene <-> oxidized ferredoxin + ADP + phosphate + ethene in the intracellular. reduced ferredoxin:acetylene oxidoreductase (ATP-hydrolysing) (EC 1.18.6.1), encoded by GDI_0436 or GDI_0437 or GDI_0438 or GDI_0450. KEGG R05496.
- H2O + trans-3-Chloroallyl aldehyde <-> 2 H(+) + 3-chloroacrylate in the intracellular. R05237 (EC 1.2.1.3), encoded by GDI_0311 or GDI_0461 or GDI_0640 or GDI_0816. KEGG R05237.
- H2O + cis-3-Chloroallyl aldehyde <-> 2 H(+) + cis-3-Chloroacrylic acid in the intracellular. R05238 (EC 1.2.1.3), encoded by GDI_0311 or GDI_0461 or GDI_0640 or GDI_0816. KEGG R05238.

Subsystem: Chloroalkane and chloroalkene degradation